Transport [c, lp] in Saccharomyces cerevisiae S288C
Subsystem of The Consensus Genome-Scale Metabolic Model of Yeast (hongzhonglu/digital_cell_course), a genome-scale metabolic model of Saccharomyces cerevisiae S288C. It holds 34 reactions.

reaction | equation | compartment | EC | gene rule | PMID
ergosterol transport | ergosterol [cytoplasm] <=> ergosterol [lipid particle] | several | - | - | -
H+ diffusion | H+ [cytoplasm] <=> H+ [lipid particle] | several | - | - | -
coenzyme A: cytoplasm to LP | CoA [cytoplasm] <=> CoA [lipid particle] | several | - | - | 22672422
hexadecanoate (n-C16:0) transport, cytoplasm-lipid particle | palmitate [cytoplasm] <=> palmitate [lipid particle] | several | - | - | -
hexadecenoate (n-C16:1) transport, cytoplasm-lipid particle | palmitoleate [cytoplasm] <=> palmitoleate [lipid particle] | several | - | - | -
octadecanoate (n-C18:0) transport, cytoplasm-lipid particle | stearate [cytoplasm] <=> stearate [lipid particle] | several | - | - | -
octadecenoate (n-C18:1) transport, cytoplasm-lipid particle | oleate [cytoplasm] <=> oleate [lipid particle] | several | - | - | -
lauroyl-CoA transport, cytoplasm-lipid particle | lauroyl-CoA [cytoplasm] <=> lauroyl-CoA [lipid particle] | several | - | - | -
myristoyl-CoA transport, cytoplasm-lipid particle | myristoyl-CoA [cytoplasm] <=> myristoyl-CoA [lipid particle] | several | - | - | -
palmitoyl-CoA transport, cytoplasm-lipid particle | palmitoyl-CoA [cytoplasm] <=> palmitoyl-CoA [lipid particle] | several | - | - | -
palmitoleoyl-CoA transport, cytoplasm-lipid particle | palmitoleoyl-CoA(4-) [cytoplasm] <=> palmitoleoyl-CoA(4-) [lipid particle] | several | - | - | -
stearoyl-CoA transport, cytoplasm-lipid particle | stearoyl-CoA [cytoplasm] <=> stearoyl-CoA [lipid particle] | several | - | - | -
oleoyl-CoA transport, cytoplasm-lipid particle | oleoyl-CoA [cytoplasm] <=> oleoyl-CoA [lipid particle] | several | - | - | -
glycerol 3-phosphate transport, cytoplasm-lipid particle | glycerol 3-phosphate [cytoplasm] <=> glycerol 3-phosphate [lipid particle] | several | - | - | -
dihydroxyacetone phosphate transport, cytoplasm-lipid particle | dihydroxyacetone phosphate [cytoplasm] <=> dihydroxyacetone phosphate [lipid particle] | several | - | - | -
NADPH transport, cytoplasm-lipid particle | NADPH [cytoplasm] <=> NADPH [lipid particle] | several | - | - | -
NADP(+) transport, cytoplasm-lipid particle | NADP(+) [cytoplasm] <=> NADP(+) [lipid particle] | several | - | - | -
ATP transport, cytoplasm-lipid particle | ATP [cytoplasm] <=> ATP [lipid particle] | several | - | - | -
AMP transport, cytoplasm-lipid particle | AMP [cytoplasm] <=> AMP [lipid particle] | several | - | - | -
diphosphate transport, cytoplasm-lipid particle | diphosphate [cytoplasm] <=> diphosphate [lipid particle] | several | - | - | -
diglyceride (1-16:0, 2-16:1) transport, cytoplasm-lipid particle | diglyceride (1-16:0, 2-16:1) [cytoplasm] <=> diglyceride (1-16:0, 2-16:1) [lipid particle] | several | - | - | -
diglyceride (1-16:1, 2-16:1) transport, cytoplasm-lipid particle | diglyceride (1-16:1, 2-16:1) [cytoplasm] <=> diglyceride (1-16:1, 2-16:1) [lipid particle] | several | - | - | -
diglyceride (1-18:0, 2-16:1) transport, cytoplasm-lipid particle | diglyceride (1-18:0, 2-16:1) [cytoplasm] <=> diglyceride (1-18:0, 2-16:1) [lipid particle] | several | - | - | -
diglyceride (1-18:1, 2-16:1) transport, cytoplasm-lipid particle | diglyceride (1-18:1, 2-16:1) [cytoplasm] <=> diglyceride (1-18:1, 2-16:1) [lipid particle] | several | - | - | -
diglyceride (1-16:0, 2-18:1) transport, cytoplasm-lipid particle | diglyceride (1-16:0, 2-18:1) [cytoplasm] <=> diglyceride (1-16:0, 2-18:1) [lipid particle] | several | - | - | -
diglyceride (1-16:1, 2-18:1) transport, cytoplasm-lipid particle | diglyceride (1-16:1, 2-18:1) [cytoplasm] <=> diglyceride (1-16:1, 2-18:1) [lipid particle] | several | - | - | -
diglyceride (1-18:0, 2-18:1) transport, cytoplasm-lipid particle | diglyceride (1-18:0, 2-18:1) [cytoplasm] <=> diglyceride (1-18:0, 2-18:1) [lipid particle] | several | - | - | -
diglyceride (1-18:1, 2-18:1) transport, cytoplasm-lipid particle | diglyceride (1-18:1, 2-18:1) [cytoplasm] <=> diglyceride (1-18:1, 2-18:1) [lipid particle] | several | - | - | -
H2O transport, cytoplasm-lipid particle | H2O [cytoplasm] <=> H2O [lipid particle] | several | - | - | -
glycerol transport, lipid particle-cytoplasm | glycerol [lipid particle] <=> glycerol [cytoplasm] | several | - | - | -
docosanoyl-CoA transport, lipid particle-cytoplasm | docosanoyl-CoA [lipid particle] <=> docosanoyl-CoA [cytoplasm] | several | - | - | -
tetracosanoyl-CoA transport, lipid particle-cytoplasm | tetracosanoyl-CoA [lipid particle] <=> tetracosanoyl-CoA [cytoplasm] | several | - | - | -
hexacosanoyl-CoA transport, lipid particle-cytoplasm | hexacosanoyl-CoA [lipid particle] <=> hexacosanoyl-CoA [cytoplasm] | several | - | - | -
farnesyl diphosphate transport | farnesyl diphosphate [cytoplasm] <=> farnesyl diphosphate [lipid particle] | several | - | - | -